blankName (saracardoso/Metabolic_Models): Cholesterol biosynthesis 2
Organism: Homo sapiens
4 reactions and 3 genes.

1. MAR01533, EC 1.3.1.72
   5alpha-cholesta-7,24-dien-3beta-ol + H+ + NADPH → lathosterol + NADP+  (cytosol)
   Genes: DHCR24
   Evidence: PMID 7946524

2. MAR01557, EC 1.14.21.6
   H+ + lathosterol + NADH + O2 → 2 H2O + NAD+ + provitamin D3  (cytosol)
   Genes: SC5D
   Evidence: PMID 11731337, 7946524

3. MAR01565, EC 1.3.1.21
   H+ + NADPH + provitamin D3 → cholesterol + NADP+  (cytosol)
   Genes: DHCR7
   Evidence: PMID 15670717, 7946524, 9465114

4. MAR01558, EC 1.14.21.6
   H+ + lathosterol + NADPH + O2 → 2 H2O + NADP+ + provitamin D3  (cytosol)
   Genes: SC5D
   Evidence: PMID 11731337, 7946524 Closed in the default model.